One subsystem of HS (PaulineGHG/aucomana), a genome-scale metabolic model of an organism or community that the file does not name: 7 reactions and 9 genes.

- L-xylulose 5-phosphate => L-ribulose 5-phosphate in the cytosol. L-ribulose-5-phosphate 3-epimerase, encoded by (EcHS_A4441) or (EcHS_A3786).
- L-ribulose 5-phosphate <=> D-xylulose 5-phosphate in the cytosol. L-ribulose-5-phosphate 4-epimerase, encoded by (EcHS_A3787) or (EcHS_A4442) or (EcHS_A0065).
- 2 L-ascorbate + hydrogen peroxide => L-ascorbate + dehydroascorbate + 2 H2O in the cytosol. L-Ascorbate:hydrogen-peroxide oxidoreductase, no gene assigned.
- dehydroascorbate + H2O => 2,3-didehydro-L-gulonate in the cytosol. L-Dehydroascorbate lactonohydrolase, no gene assigned.
- H+ + 2,3-didehydro-L-gulonate + NADH => 3-dehydro-L-gulonate + NAD+ in the cytosol. 3-dehydro-L-gulonate 2-dehydrogenase, encoded by EcHS_A3779.
- 3-dehydro-L-gulonate + ATP => H+ + 3-dehydro-L-gulonate 6-phosphate + ADP in the cytosol. cryptic L-xylulose kinase, encoded by EcHS_A3784.
- H+ + 3-dehydro-L-gulonate 6-phosphate => L-xylulose 5-phosphate + CO2 in the cytosol. 3-keto-L-gulonate-6-phosphate decarboxylase SgbH, encoded by (EcHS_A4440) or (EcHS_A3785).

Subsystem: L-ascorbate degradation II (bacterial, aerobic)